One subsystem of 165185.0 (lanl/friendlyNets), a genome-scale metabolic model of uncultured Eubacterium sp.: 3 reactions and 3 genes.
The model file names no subsystems; reactions are grouped by the subsystem or pathway that their identifiers have in BiGG, VMH, KEGG or MetaCyc, so a group may be only a fragment of its pathway.

reaction | equation | compartment | EC | gene rule | PMID
(3R)-3-Hydroxybutanoyl-CoA hydro-lyase | (R)-3-Hydroxybutanoyl-CoA <-> Crotonyl-CoA + H2O | cytosol | 4.2.1.55 | SCJ83118.1 | -
Glycolate:oxygen 2-oxidoreductase | Glycolate + O2 -> H2O2 + Glyoxalate | cytosol | 1.1.3.15 | SCJ92438.1 | -
4-hydroxy-2-oxoglutarate glyoxylate-lyase (pyruvate-forming) | 4-Hydroxy-2-oxoglutarate <-> Pyruvate + Glyoxalate | cytosol | 4.1.3.16, 4.1.3.42 | SCJ75627.1 and SCJ75627.1 | -

Genes: SCJ83118.1, SCJ92438.1, SCJ75627.1

Subsystem: Glyoxylate and dicarboxylate metabolism